One subsystem of AGORA2 Enterococcus faecalis D3, a genome-scale metabolic model of Enterococcus faecalis D3, version 2.01: 7 reactions and 6 genes.

1. 4-hydroxy-tetrahydrodipicolinate synthase
   L-Aspartate 4-semialdehyde + Pyruvate <=> 4-hydroxy-tetrahydrodipicolinate + H2O + H+  (cytosol)
   Genes: 1169288.3.1265.peg

2. 4-hydroxy-tetrahydrodipicolinate reductase
   4-hydroxy-tetrahydrodipicolinate + H+ + NADH <=> H2O + NAD+ + 2,3,4,5-Tetrahydrodipicolinate  (cytosol)
   Genes: 1169288.3.1579.peg

3. L,L-diaminopimelate aminotransferase (irreversible)
   L-glutamate + H2O + H+ + 2,3,4,5-Tetrahydrodipicolinate => LL-2,6-Diaminoheptanedioate + 2-Oxoglutarate  (cytosol)
   Genes: 1169288.3.1220.peg

4. diaminopimelate epimerase, EC 5.1.1.7
   LL-2,6-Diaminoheptanedioate <=> meso-2,6-Diaminoheptanedioate  (cytosol)
   Genes: WMG_RS06135

5. Acetyl-L,L-diaminopimelate aminotransferase, EC 2.6.1.-
   2-Oxoglutarate + N6-Acetyl-LL-2,6-diaminoheptanedioate <=> N Acetyl L 2 amino 6 oxopimelate + L-glutamate  (cytosol)
   Genes: 1169288.3.1221.peg

6. N-acetyl-L,L-diaminopimelate deacetylase irreversible
   H2O + N6-Acetyl-LL-2,6-diaminoheptanedioate => LL-2,6-Diaminoheptanedioate + Acetate  (cytosol)
   Genes: 1169288.3.437_17.peg

7. lysine decarboxylase, EC 4.1.1.18
   H+ + L-lysine => 1,5-Diaminopentane + CO2  (cytosol)

Subsystem: Lysine metabolism